Rohdaten (AnjaNeumann/Gradoop): Thiamine Metabolism
Organism: an organism or community that the file does not name
4 reactions and 1 gene.

reaction | equation | compartment | EC | gene rule | PMID
TMDPK: Thiamine diphosphokinase | Thiamin + ATP => Thiamine diphosphate + AMP + H+ | cytosol | 2.7.6.2 | None [Tpk1_AT1] | -
TDP: Thiamin pyrophosphatase | Thiamine diphosphate + H2O => Phosphate + H+ + Thiamin monophosphate | cytosol | 3.6.1, 3.6.1.-, 3.6.1.15 | - | -
TMDPPK: Thiamine diphosphate kinase | Thiamine diphosphate + ATP => Thiamin triphosphate C12H16N4O10P3S + ADP | cytosol | 2.7.4.15, 2.7.6.2 | - | -
THMTP: Thiamine-triphosphatase | H2O + Thiamin triphosphate C12H16N4O10P3S => Thiamine diphosphate + Phosphate + H+ | cytosol | 3.6.1.28 | None [ThmtP_AT1] | -